Organism: Rattus norvegicus
Category: Metabolic

## Summary
A triglyceride (TG, triacylglycerol, TAG, or triacylglyceride) is an ester derived from glycerol and three fatty acids. Triglycerides are the main constituents of body fat in humans and other animals, as well as vegetable fat. They are also present in the blood to enable the bidirectional transference of adipose fat and blood glucose from the liver, and are a major component of human skin oils (Wikipedia). De novo biosynthesis of triglycerides is also known as the phosphatidic acid pathway, and it is mainly associated with the liver and adipose tissue. All membrane-localized enzymes are coloured dark green in the image. First, dihydroxyacetone phosphate (or glycerone phosphate) from glycolysis is used by the cytosolic enzyme glycerol-3-phosphate dehydrogenase [NAD(+)] to synthesize sn-glycerol 3-phosphate. Second, the mitochondrial outer membrane enzyme glycerol-3-phosphate acyltransferase esterifies an acyl-group to the sn-1 position of sn-glycerol 3-phosphate to form 1-acyl-sn-glycerol 3-phosphate (lysophosphatidic acid or LPA). The next three steps are localized to the endoplasmic reticulum membrane. The enzyme 1-acyl-sn-glycerol-3-phosphate acyltransferase converts LPA into phosphatidic acid (1,2-diacyl-sn-glycerol 3-phosphate) by esterifying an acyl-group to the sn-2 position of the glycerol backbone. Next, magnesium-dependent phosphatidate phosphatase catalyzes the conversion of phosphatidic acid into diacylglycerol. Last, the enzyme diacylglycerol O-acyltransferase synthesizes triacylglycerol from diacylglycerol and a fatty acyl-CoA.

## Steps
1. NADH + Dihydroxyacetone phosphate + Hydrogen Ion => NAD + Glycerol 3-phosphate; catalysed by Glycerol-3-phosphate dehydrogenase [NAD(+)], cytoplasmic (Gpd1l)
2. Eicosanoyl-CoA + Glycerol 3-phosphate => Coenzyme A + LPA(20:0/0:0); catalysed by Glycerol-3-phosphate acyltransferase 2, mitochondrial (Gpat2)
3. Transport: LPA(20:0/0:0) [Mitochondrial Outer Membrane] => LPA(20:0/0:0) [Endoplasmic Reticulum Membrane]
4. LPA(20:0/0:0) + Meadoyl-CoA => Coenzyme A + PA(20:0/20:3(5Z,8Z,11Z)); catalysed by 1-acylglycerol-3-phosphate O-acyltransferase 1
5. PA(20:0/20:3(5Z,8Z,11Z)) + Water => DG(20:0/20:3(5Z,8Z,11Z)/0:0) + Phosphate; catalysed by Lipin 2
6. Tetracosanoyl-CoA + DG(20:0/20:3(5Z,8Z,11Z)/0:0) => Coenzyme A + TG(20:0/20:3(5Z,8Z,11Z)/24:0); catalysed by Diacylglycerol O-acyltransferase (Dgat1)

## Linked pathways
Glycolysis via Dihydroxyacetone phosphate

## Proteins
Glycerol-3-phosphate dehydrogenase [NAD(+)] (Gpd1l, D3ZAP9); Glycerol-3-phosphate acyltransferase 2, mitochondrial (Gpat2, D3ZI76); 1-acylglycerol-3-phosphate O-acyltransferase 1; Lipin 2; Diacylglycerol O-acyltransferase 1 (Dgat1, Q9ERM3)

## Metabolites
Coenzyme A; DG(20:0/20:3(5Z,8Z,11Z)/0:0); Dihydroxyacetone phosphate; Eicosanoyl-CoA; Glycerol 3-phosphate; Hydrogen Ion; LPA(20:0/0:0); Meadoyl-CoA; NAD; NADH; PA(20:0/20:3(5Z,8Z,11Z)); Phosphate; TG(20:0/20:3(5Z,8Z,11Z)/24:0); Tetracosanoyl-CoA; Water

Pathway: De Novo Triacylglycerol Biosynthesis TG(20:0/20:3(5Z,8Z,11Z)/24:0) (SMP0091516, PW092537)